Lipoic acid metabolism - Bacillus sp. YP1
KEGG pathway bacy00785
Organism: Bacillus sp. YP1 (Prokaryotes > Bacteria > Bacilli > Bacillus)
Derived from the reference map by orthology, which does not show that the pathway is active here.
Class: Metabolism > Metabolism of cofactors and vitamins

Pyruvate oxidation, pyruvate => acetyl-CoA (module M00307, complete in this genome)
(1) Pyruvate + Thiamin diphosphate => 2-(alpha-Hydroxyethyl)thiamine diphosphate. Pyruvate + Thiamin diphosphate <=> 2-(alpha-Hydroxyethyl)thiamine diphosphate + CO2 (R00014, EC 1.2.4.1). Catalysed by pyruvate dehydrogenase E1 component subunit alpha: QF06_06315; pyruvate dehydrogenase E1 component subunit beta: QF06_06320.
(2) 2-(alpha-Hydroxyethyl)thiamine diphosphate + Enzyme N6-(lipoyl)lysine <=> [Dihydrolipoyllysine-residue acetyltransferase] S-acetyldihydrolipoyllysine + Thiamin diphosphate (R03270, EC 1.2.4.1). Catalysed by pyruvate dehydrogenase E1 component subunit alpha: QF06_06315; pyruvate dehydrogenase E1 component subunit beta: QF06_06320.
(3) [Dihydrolipoyllysine-residue acetyltransferase] S-acetyldihydrolipoyllysine => Acetyl-CoA + Enzyme N6-(dihydrolipoyl)lysine. Acetyl-CoA + Enzyme N6-(dihydrolipoyl)lysine <=> CoA + [Dihydrolipoyllysine-residue acetyltransferase] S-acetyldihydrolipoyllysine (R02569, EC 2.3.1.12). Catalysed by pyruvate dehydrogenase E2 component (dihydrolipoyllysine-residue acetyltransferase): QF06_02910, QF06_06325.
Alternative to steps 1-3: Pyruvate => Acetyl-CoA. Pyruvate + CoA + NAD+ <=> Acetyl-CoA + CO2 + NADH + H+ (R00209, EC 1.2.1.104). Catalysed by pyruvate dehydrogenase E1 component subunit alpha: QF06_06315; pyruvate dehydrogenase E1 component subunit beta: QF06_06320; dihydrolipoyl dehydrogenase: acoL (QF06_02915), QF06_06330, QF06_10220; pyruvate dehydrogenase E2 component (dihydrolipoyllysine-residue acetyltransferase): QF06_02910, QF06_06325.
(4) Enzyme N6-(dihydrolipoyl)lysine <=> Enzyme N6-(lipoyl)lysine. Enzyme N6-(dihydrolipoyl)lysine + NAD+ <=> Enzyme N6-(lipoyl)lysine + NADH + H+ (R07618, EC 1.8.1.4). Catalysed by dihydrolipoyl dehydrogenase: acoL, QF06_06330, QF06_10220.

Glycine cleavage system (module M00621, complete in this genome)
(1) Glycine + Lipoylprotein <=> [Protein]-S8-aminomethyldihydrolipoyllysine + CO2 (R03425, EC 1.4.4.2). Catalysed by glycine cleavage system P protein (glycine dehydrogenase) subunit 1: QF06_10470; glycine cleavage system P protein (glycine dehydrogenase) subunit 2: QF06_10465.
(2) [Protein]-S8-aminomethyldihydrolipoyllysine + Tetrahydrofolate <=> Dihydrolipoylprotein + 5,10-Methylenetetrahydrofolate + Ammonia (R04125, EC 2.1.2.10). Catalysed by glycine cleavage system T protein (aminomethyltransferase): QF06_10475.
(3) Dihydrolipoylprotein <=> Lipoylprotein. Dihydrolipoylprotein + NAD+ <=> Lipoylprotein + NADH + H+ (R03815, EC 1.8.1.4). Catalysed by dihydrolipoyl dehydrogenase: acoL, QF06_06330, QF06_10220.
(4) From the substrate of step 2: Glycine + Tetrahydrofolate => Ammonia + 5,10-Methylenetetrahydrofolate. Glycine + Tetrahydrofolate + NAD+ <=> 5,10-Methylenetetrahydrofolate + Ammonia + CO2 + NADH + H+ (R01221, EC 1.4.1.27). Catalysed by glycine cleavage system P protein (glycine dehydrogenase) subunit 1: QF06_10470; glycine cleavage system P protein (glycine dehydrogenase) subunit 2: QF06_10465; dihydrolipoyl dehydrogenase: acoL, QF06_06330, QF06_10220; glycine cleavage system T protein (aminomethyltransferase): QF06_10475; glycine cleavage system H protein: QF06_14725.

Lipoic acid biosynthesis, animals and bacteria, octanoyl-ACP => dihydrolipoyl-H => dihydrolipoyl-E2 (module M00883, complete in this genome)
(1) Octanoyl-[acp] => [Glycine cleavage system H]-N6-octanoyl-L-lysine. Octanoyl-[acp] + Glycine cleavage system H <=> [Glycine cleavage system H]-N6-octanoyl-L-lysine + Acyl-carrier protein (R12428, EC 2.3.1.181). Catalysed by lipoyl(octanoyl) transferase: QF06_10455.
(2) [Glycine cleavage system H]-N6-octanoyl-L-lysine => Dihydrolipoylprotein. [Glycine cleavage system H]-N6-octanoyl-L-lysine + [Fe-S] cluster scaffold protein carrying a [4Fe-4S]2+ cluster + 2 S-Adenosyl-L-methionine + 2 Reduced [2Fe-2S] ferredoxin + 8 H+ <=> Dihydrolipoylprotein + [Fe-S] cluster scaffold protein + 2 Hydrogen sulfide + 4 Fe2+ + 2 L-Methionine + 2 5'-Deoxyadenosine + 2 Oxidized [2Fe-2S] ferredoxin (R12424, EC 2.8.1.8). Catalysed by lipoyl synthase: QF06_14480.
(3) Dihydrolipoylprotein => Enzyme N6-(dihydrolipoyl)lysine. Dihydrolipoylprotein + Lipoyl-carrier protein E2 <=> Glycine cleavage system H + Enzyme N6-(dihydrolipoyl)lysine (R12432, EC 2.3.1.204). Catalysed by lipoyl-[GcvH]:protein N-lipoyltransferase: QF06_17260.

Further reactions
[Lipoyl-carrier protein E2]-N6-octanoyl-L-lysine => Enzyme N6-(dihydrolipoyl)lysine. [Lipoyl-carrier protein E2]-N6-octanoyl-L-lysine + [Fe-S] cluster scaffold protein carrying a [4Fe-4S]2+ cluster + 2 S-Adenosyl-L-methionine + 2 Reduced [2Fe-2S] ferredoxin + 8 H+ <=> Enzyme N6-(dihydrolipoyl)lysine + [Fe-S] cluster scaffold protein + 2 Hydrogen sulfide + 4 Fe2+ + 2 L-Methionine + 2 5'-Deoxyadenosine + 2 Oxidized [2Fe-2S] ferredoxin (R12423, EC 2.8.1.8). Catalysed by lipoyl synthase: QF06_14480.
Links Enzyme N6-(dihydrolipoyl)lysine + 2-Methylpropanoyl-CoA and [Dihydrolipoyllysine-residue (2-methylpropanoyl)transferase] S-(2-methylpropanoyl)dihydrolipoyllysine. 2-Methylpropanoyl-CoA + Enzyme N6-(dihydrolipoyl)lysine <=> CoA + [Dihydrolipoyllysine-residue (2-methylpropanoyl)transferase] S-(2-methylpropanoyl)dihydrolipoyllysine (R02662, EC 2.3.1.168). Catalysed by 2-oxoisovalerate dehydrogenase E2 component (dihydrolipoyl transacylase): QF06_10205.
Links Enzyme N6-(dihydrolipoyl)lysine + (S)-2-Methylbutanoyl-CoA and [Dihydrolipoyllysine-residue (2-methylpropanoyl)transferase] S-(2-methylbutanoyl)dihydrolipoyllysine. (S)-2-Methylbutanoyl-CoA + Enzyme N6-(dihydrolipoyl)lysine <=> CoA + [Dihydrolipoyllysine-residue (2-methylpropanoyl)transferase] S-(2-methylbutanoyl)dihydrolipoyllysine (R03174, EC 2.3.1.168). Catalysed by 2-oxoisovalerate dehydrogenase E2 component (dihydrolipoyl transacylase): QF06_10205.
Links Enzyme N6-(dihydrolipoyl)lysine + 3-Methylbutanoyl-CoA and [Dihydrolipoyllysine-residue (2-methylpropanoyl)transferase] S-(3-methylbutanoyl)dihydrolipoyllysine. 3-Methylbutanoyl-CoA + Enzyme N6-(dihydrolipoyl)lysine <=> CoA + [Dihydrolipoyllysine-residue (2-methylpropanoyl)transferase] S-(3-methylbutanoyl)dihydrolipoyllysine (R04097, EC 2.3.1.168). Catalysed by 2-oxoisovalerate dehydrogenase E2 component (dihydrolipoyl transacylase): QF06_10205.
2-Oxoglutarate + Thiamin diphosphate => 3-Carboxy-1-hydroxypropyl-ThPP. 2-Oxoglutarate + Thiamin diphosphate <=> 3-Carboxy-1-hydroxypropyl-ThPP + CO2 (R00621, EC 1.2.4.2). Catalysed by 2-oxoglutarate dehydrogenase E1 component: QF06_08810.
3-Carboxy-1-hydroxypropyl-ThPP + Enzyme N6-(lipoyl)lysine <=> [Dihydrolipoyllysine-residue succinyltransferase] S-succinyldihydrolipoyllysine + Thiamin diphosphate (R03316, EC 1.2.4.2). Catalysed by 2-oxoglutarate dehydrogenase E1 component: QF06_08810.
Links Thiamin diphosphate + 3-Methyl-2-oxobutanoic acid and 2-Methyl-1-hydroxypropyl-ThPP. 3-Methyl-2-oxobutanoic acid + Thiamin diphosphate <=> 2-Methyl-1-hydroxypropyl-ThPP + CO2 (R07599, EC 1.2.4.4). Catalysed by 2-oxoisovalerate dehydrogenase E1 component subunit alpha: QF06_10215; 2-oxoisovalerate dehydrogenase E1 component subunit beta: QF06_10210.
Links 2-Methyl-1-hydroxypropyl-ThPP + Enzyme N6-(lipoyl)lysine and Thiamin diphosphate + [Dihydrolipoyllysine-residue (2-methylpropanoyl)transferase] S-(2-methylpropanoyl)dihydrolipoyllysine. 2-Methyl-1-hydroxypropyl-ThPP + Enzyme N6-(lipoyl)lysine <=> [Dihydrolipoyllysine-residue (2-methylpropanoyl)transferase] S-(2-methylpropanoyl)dihydrolipoyllysine + Thiamin diphosphate (R07600, EC 1.2.4.4). Catalysed by 2-oxoisovalerate dehydrogenase E1 component subunit alpha: QF06_10215; 2-oxoisovalerate dehydrogenase E1 component subunit beta: QF06_10210.
Links Thiamin diphosphate + 4-Methyl-2-oxopentanoate and 3-Methyl-1-hydroxybutyl-ThPP. 4-Methyl-2-oxopentanoate + Thiamin diphosphate <=> 3-Methyl-1-hydroxybutyl-ThPP + CO2 (R07601, EC 1.2.4.4). Catalysed by 2-oxoisovalerate dehydrogenase E1 component subunit alpha: QF06_10215; 2-oxoisovalerate dehydrogenase E1 component subunit beta: QF06_10210.
Links 3-Methyl-1-hydroxybutyl-ThPP + Enzyme N6-(lipoyl)lysine and Thiamin diphosphate + [Dihydrolipoyllysine-residue (2-methylpropanoyl)transferase] S-(3-methylbutanoyl)dihydrolipoyllysine. 3-Methyl-1-hydroxybutyl-ThPP + Enzyme N6-(lipoyl)lysine <=> [Dihydrolipoyllysine-residue (2-methylpropanoyl)transferase] S-(3-methylbutanoyl)dihydrolipoyllysine + Thiamin diphosphate (R07602, EC 1.2.4.4). Catalysed by 2-oxoisovalerate dehydrogenase E1 component subunit alpha: QF06_10215; 2-oxoisovalerate dehydrogenase E1 component subunit beta: QF06_10210.
Links Thiamin diphosphate + (S)-3-Methyl-2-oxopentanoic acid and 2-Methyl-1-hydroxybutyl-ThPP. (S)-3-Methyl-2-oxopentanoic acid + Thiamin diphosphate <=> 2-Methyl-1-hydroxybutyl-ThPP + CO2 (R07603, EC 1.2.4.4). Catalysed by 2-oxoisovalerate dehydrogenase E1 component subunit alpha: QF06_10215; 2-oxoisovalerate dehydrogenase E1 component subunit beta: QF06_10210.
Links 2-Methyl-1-hydroxybutyl-ThPP + Enzyme N6-(lipoyl)lysine and Thiamin diphosphate + [Dihydrolipoyllysine-residue (2-methylpropanoyl)transferase] S-(2-methylbutanoyl)dihydrolipoyllysine. 2-Methyl-1-hydroxybutyl-ThPP + Enzyme N6-(lipoyl)lysine <=> [Dihydrolipoyllysine-residue (2-methylpropanoyl)transferase] S-(2-methylbutanoyl)dihydrolipoyllysine + Thiamin diphosphate (R07604, EC 1.2.4.4). Catalysed by 2-oxoisovalerate dehydrogenase E1 component subunit alpha: QF06_10215; 2-oxoisovalerate dehydrogenase E1 component subunit beta: QF06_10210.
[Dihydrolipoyllysine-residue succinyltransferase] S-glutaryldihydrolipoyllysine => Enzyme N6-(dihydrolipoyl)lysine + Glutaryl-CoA. Glutaryl-CoA + Enzyme N6-(dihydrolipoyl)lysine <=> CoA + [Dihydrolipoyllysine-residue succinyltransferase] S-glutaryldihydrolipoyllysine (R02571, EC 2.3.1.61). Catalysed by 2-oxoglutarate dehydrogenase E2 component (dihydrolipoamide succinyltransferase): QF06_08805.
[Dihydrolipoyllysine-residue succinyltransferase] S-succinyldihydrolipoyllysine => Succinyl-CoA + Enzyme N6-(dihydrolipoyl)lysine. Succinyl-CoA + Enzyme N6-(dihydrolipoyl)lysine <=> CoA + [Dihydrolipoyllysine-residue succinyltransferase] S-succinyldihydrolipoyllysine (R02570, EC 2.3.1.61). Catalysed by 2-oxoglutarate dehydrogenase E2 component (dihydrolipoamide succinyltransferase): QF06_08805.
(R)-Lipoate => Lipoyl-AMP. ATP + (R)-Lipoate <=> Diphosphate + Lipoyl-AMP (R07770, EC 6.3.1.20). Catalysed by lipoate---protein ligase: QF06_04050.
Octanoic acid => [Lipoyl-carrier protein E2]-N6-octanoyl-L-lysine. ATP + Octanoic acid + Lipoyl-carrier protein E2 <=> [Lipoyl-carrier protein E2]-N6-octanoyl-L-lysine + AMP + Diphosphate (R12429, EC 6.3.1.20). Catalysed by lipoate---protein ligase: QF06_04050.
(R)-Lipoate => Lipoylprotein. ATP + (R)-Lipoate + Glycine cleavage system H <=> Lipoylprotein + AMP + Diphosphate (R12433, EC 6.3.1.20). Catalysed by lipoate---protein ligase: QF06_04050.
Dihydrolipoate => Dihydrolipoyl-AMP. ATP + Dihydrolipoate <=> Dihydrolipoyl-AMP + Diphosphate (R12434). Catalysed by lipoate---protein ligase: QF06_04050.
(R)-Lipoate => Enzyme N6-(lipoyl)lysine. ATP + (R)-Lipoate + Lipoyl-carrier protein E2 <=> Enzyme N6-(lipoyl)lysine + AMP + Diphosphate (R12449, EC 6.3.1.20). Catalysed by lipoate---protein ligase: QF06_04050.

Modules complete in this genome
Glycine cleavage system (M00621)
Pyruvate oxidation, pyruvate => acetyl-CoA (M00307)
Lipoic acid biosynthesis, animals and bacteria, octanoyl-ACP => dihydrolipoyl-H => dihydrolipoyl-E2 (M00883)
